SRR9222366.asm1 (Gibbons-Lab/2021_microbiome_course_data): One carbon pool by folate
Organism: an organism or community that the file does not name
3 reactions and 4 genes.
The model file names no subsystems; reactions are grouped by the subsystem or pathway that their identifiers have in BiGG, VMH, KEGG or MetaCyc, so a group may be only a fragment of its pathway.

1. FGFT_1
   N1-(5-Phospho-D-ribosyl)glycinamide + H2O + 5,10-Methenyltetrahydrofolate → N2-Formyl-N1-(5-phospho-D-ribosyl)glycinamide + 2 H+ + 5,6,7,8-Tetrahydrofolate  (cytosol)
   Genes: k79_3039_3

2. Glycine cleavage complex, EC 2.1.2.10
   S Aminomethyldihydrolipoylprotein CH6NS2X + 5,6,7,8-Tetrahydrofolate → Dihydrolipolprotein H2S2X + 5,10-Methylenetetrahydrofolate + Ammonium  (cytosol)
   Genes: k79_215_2 or k79_319_17

3. MRF
   Reduced ferredoxin + 3 H+ + 5,10-Methylenetetrahydrofolate → 5-Methyltetrahydrofolate + Oxidized ferredoxin  (cytosol)
   Genes: k79_319_10

Genes: k79_3039_3, k79_215_2, k79_319_17, k79_319_10